Lipopolysaccharide biosynthesis in Rickettsia prowazekii str. Madrid E
Subsystem of 272947.5 (emmamglass/PATHGENN), a genome-scale metabolic model of Rickettsia prowazekii str. Madrid E. It holds 10 reactions and 11 genes.
The model file names no subsystems; reactions are grouped by the subsystem or pathway that their identifiers have in BiGG, VMH, KEGG or MetaCyc, so a group may be only a fragment of its pathway.
The model names genes by KEGG entries, such as hmc:HYPMC_2860. These are probably homologs, not this organism's own genes.

1. Udp-2,3-Bis(3-Hydroxytetradecanoyl)Glucosamine:2,3-Bis-(3-Hydroxytetradecanoyl)-Alpha-D-Glucosaminyl-1-Phosphate 2,3-Bis(3-Hydroxytetradecanoyl)-Glucosaminyltransferase (rxn03159_c), EC 2.4.1.182
   UDP-2,3-bis(3-hydroxytetradecanoyl)glucosamine + Lipid X ⇌ Lipid A disaccharide + UDP  (cytosol)
   Genes: hmc:HYPMC_2860 or rpr:RP321

2. Lipid-A 4'-Kinase (rxn27286_c), EC 2.7.1.130
   ATP + Lipid A disaccharide ⇌ Lipid IV(A) + ADP + H+  (cytosol)
   Genes: rpr:RP719

3. Cmp-3-Deoxy-D-Manno-Oct-2-Ulosonate:Lipid Iva 3-Deoxy-D-Manno-Oct-2-Ulosonate Transferase (rxn03182_c), EC 2.4.99.12
   CMP-KDO + Lipid IV(A) ⇌ KDO-lipid IV(A) + CMP + H+  (cytosol)
   Genes: aper:A0U91_02285 or rpr:RP089

4. Cmp-3-Deoxy-D-Manno-Oct-2-Ulosonate:(Kdo)-Lipid Iva 3-Deoxy-D-Manno-Oct-2-Ulosonate Transferase (rxn03439_c), EC 2.4.99.13
   CMP-KDO + KDO-lipid IV(A) ⇌ kdo2-lipid iva + CMP + H+  (cytosol)
   Genes: aper:A0U91_02285 or rpr:RP089

5. LAUROYLACYLTRAN-RXN (rxn20026_c), EC 2.3.1.-, 2.3.1.241
   kdo2-lipid iva + Dodecanoyl-ACP ⇌ Lauroyl-KDO2-lipid IV(A) + ACP  (cytosol)
   Genes: rpr:RP718

6. (3R)-3-Hydroxymyristoyl-[Acyl-Carrier Protein]:Udp-3-O-[(3R)-3-Hydroxymyristoyl]-Alpha-D-Glucosamine N-Acetyltransferase (rxn06723_c), EC 2.3.1.191
   UDP-2,3-bis(3-hydroxytetradecanoyl)glucosamine + ACP ⇌ UDP-3-O-(beta-hydroxymyristoyl)-D-glucosamine + HMA  (cytosol)
   Genes: rpr:RP009

7. LpxC deacetylase (rxn31098_c), EC 3.5.1.108
   H2O + UDP-3-O-(beta-hydroxymyristoyl)-N-acetylglucosamine ⇌ Acetate + UDP-3-O-(beta-hydroxymyristoyl)-D-glucosamine  (cytosol)
   Genes: rpr:RP254

8. (R)-3-Hydroxytetradecanoly-[Acyl-Carrier-Protein]:Udp-N-Acetyl-Glucosamine 3-O-(3-Hydroxytetradecanoyl)Transferase (rxn06729_c), EC 2.3.1.129
   UDP-N-acetylglucosamine + H+ + HMA ⇌ UDP-3-O-(beta-hydroxymyristoyl)-N-acetylglucosamine + ACP  (cytosol)
   Genes: rpr:RP007

9. 2-Dehydro-3-deoxy-D-octonate-8-phosphate (rxn32365_c), EC 2.5.1.55, 4.1.2.16
   D-Arabinose5-phosphate + H2O + Phosphoenolpyruvate → 3-Deoxy-D-manno-octulosonate8-phosphate + Phosphate  (cytosol)
   Genes: rpr:RP062

10. CTP:3-deoxy-D-manno-octulosonate cytidylyltransferase (rxn02405_c), EC 2.7.7.38
   KDO + CTP → CMP-KDO + PPi + H+  (cytosol)
   Genes: rpr:RP379